AGORA2 Escherichia coli 2720900: Arginine and proline metabolism
Organism: Escherichia coli 2720900
40 reactions and 65 genes.

1. 1-Pyrroline-4-hydroxy-2-carboxylate aminohydrolase (decyclizing), EC 3.5.4.22
   1-Pyrroline-4-hydroxy-2-carboxylate + H2O + H+ <-> 2,5-Dioxopentanoate + Ammonium  (cytosol)
   Genes: EC2720900_RS21840

2. 5-deoxyadenosine nuclosidase
   5-Deoxyadenosine + H2O -> 5-deoxyribose + Adenine  (cytosol)

3. Trans-aconitate methyltransferase, EC 2.1.1.144
   trans-Aconitate + S-Adenosyl-L-methionine -> E-3-carboxy-2-pentenedioate 6-methyl ester + S-Adenosyl-L-homocysteine  (cytosol)
   Genes: WP_001286566.1 or EC2720900_RS16125

4. S-Adenosyl-L-methionine:[myelin-basic-protein]-arginine N-omega methyltransferase
   S-Adenosyl-L-methionine + [Myeline basic protein] L-arginine <-> S-Adenosyl-L-homocysteine + H+ + [Myeline basic protein] N(omega)-methyl-L-arginine  (cytosol)
   Genes: WP_001760454.1

5. acetylornithine transaminase, EC 2.6.1.11
   N(2)-acetyl-L-ornithine + 2-Oxoglutarate <-> 2-acetamido-5-oxopentanoate + L-glutamate  (cytosol)
   Genes: 1116120.3.4646_7.peg

6. glutamate 5-kinase, EC 2.7.2.11
   ATP + L-glutamate -> ADP + L-Glutamate 5-phosphate  (cytosol)
   Genes: 1116120.3.406.peg

7. Glutamate-5-semialdehyde dehydrogenase, reversible, EC 1.2.1.41
   L-Glutamate 5-phosphate + H+ + NADPH <-> L-Glutamate 5-semialdehyde + NADP+ + phosphate  (cytosol)
   Genes: 1116120.3.407.peg

8. ornithine transacetylase, EC 2.3.1.35
   N(2)-acetyl-L-ornithine + L-glutamate <-> N-acetyl-L-glutamate(2-) + Ornithine  (cytosol)
   Genes: 1116120.3.4645_17.peg

9. acetylglutamate kinase, EC 2.7.2.8
   N-acetyl-L-glutamate(2-) + ATP -> N-acetyl-L-gamma-glutamyl phosphate(3-) + ADP  (cytosol)
   Genes: (EC2720900_RS03475 or WP_001295507.1) or (WP_001295507.1 or EC2720900_RS03475)

10. L-Arginine:glycine amidinotransferase
   4-Aminobutanoate + L-arginine <-> 4-Guanidinobutanoate + Ornithine  (cytosol)
   Genes: EC2720900_RS19640 or EC2720900_RS11390 or EC2720900_RS24190 or WP_024168791.1 or EC2720900_RS03535

11. 4-Guanidinobutanoate amidinohydrolase
   4-Guanidinobutanoate + H2O <-> 4-Aminobutanoate + Urea  (cytosol)
   Genes: WP_001299008.1 or EC2720900_RS22185

12. Adenosylmethionine Decarboxylase, EC 4.1.1.50
   S-Adenosyl-L-methionine + H+ -> S-Adenosylmethioninamine + CO2  (cytosol)
   Genes: EC2720900_RS23665

13. allophanate hydrolase, EC 3.5.1.54
   Allophanate + H2O + 3 H+ -> 2 CO2 + 2 Ammonium  (cytosol)
   Genes: EC2720900_RS20520 and EC2720900_RS20525

14. arginine decarboxylase, EC 4.1.1.19
   L-arginine + H+ -> agmatinium(2+) + CO2  (cytosol)
   Genes: EC2720900_RS02645 or EC2720900_RS08980 or (WP_001295380.1 or WP_000978647.1)

15. agmatinase, EC 3.5.3.11
   agmatinium(2+) + H2O -> Putrescine + Urea  (cytosol)
   Genes: WP_000105566.1 or EC2720900_RS08990

16. Spermidine:putrescine 4-aminobutyltransferase
   Putrescine + Spermidine <-> trimethylenediaminium + Homospermidine  (cytosol)
   Genes: EC2720900_RS03575 or WP_001356125.1

17. Putrescine:putrescine 4-aminobutyltransferase (ammonia-forming)
   2 Putrescine <-> Homospermidine + Ammonium  (cytosol)
   Genes: EC2720900_RS03575 or WP_001356125.1

18. Putrescine Transaminase, EC 2.6.1.29
   2-Oxoglutarate + Putrescine -> 4-Aminobutanal + L-glutamate  (cytosol)
   Genes: EC2720900_RS08145 or WP_001709298.1

19. Arginine racemase
   L-arginine <-> D-arginine  (cytosol)
   Genes: EC2720900_RS11935 or EC2720900_RS04075

20. Arginine succinyltransferase, EC 2.3.1.109
   L-arginine + Succinyl-CoA -> CoA + H+ + N2-Succinyl-L-arginine  (cytosol)
   Genes: EC2720900_RS15000 or WP_000989414.1

21. Succinylarginine dihydrolase, EC 2.6.1.69
   2 H2O + 2 H+ + N2-Succinyl-L-arginine -> CO2 + 2 Ammonium + N2-Succinyl-L-ornithine  (cytosol)
   Genes: EC2720900_RS15010 or WP_000995012.1

22. Succinylornithine transaminase, EC 2.6.1.81
   2-Oxoglutarate + N2-Succinyl-L-ornithine -> L-glutamate + N2-Succinyl-L-glutamate 5-semialdehyde  (cytosol)
   Genes: EC2720900_RS14995

23. Succinylglutamic semialdehyde dehydrogenase, EC 1.2.1.71
   H2O + NAD+ + N2-Succinyl-L-glutamate 5-semialdehyde -> 2 H+ + NADH + N2-Succinyl-L-glutamate  (cytosol)
   Genes: EC2720900_RS15005

24. Succinylglutamate desuccinylase, EC 3.5.1.96
   H2O + N2-Succinyl-L-glutamate -> L-glutamate + Succinate  (cytosol)
   Genes: (WP_001696280.1 or EC2720900_RS15015) or (WP_001696280.1 or EC2720900_RS15015)

25. Carbamate kinase
   ATP + CO2 + Ammonium -> ADP + Carbamoyl phosphate + 2 H+  (cytosol)
   Genes: EC2720900_RS21315 or WP_000855388.1 or WP_000661649.1 or EC2720900_RS22270

26. N-acetylornithine carbamoyltransferase, EC 2.1.3.9
   N(2)-acetyl-L-ornithine + Carbamoyl phosphate -> N-Acetyl-L-citrulline + phosphate  (cytosol)
   Genes: WP_001760193.1 or EC2720900_RS11385 or WP_000098614.1 or EC2720900_RS09035

27. Creatinine iminohydrolase
   creatinine + H2O + H+ <-> N-Methylhydantoin + Ammonium  (cytosol)
   Genes: WP_001176295.1 or EC2720900_RS17355

28. L-Erythro-4-Hydroxyglutamate:2-Oxoglutarate Aminotransferase, EC 2.6.1.1
   2-Oxoglutarate + erythro-4-hydroxy-L-glutamate(1-) -> 4-hydroxy-2-oxoglutarate(2-) + L-glutamate  (cytosol)
   Genes: EC2720900_RS19095 or WP_001759911.1

29. 2-dehydro-3-deoxy-phosphogluconate aldolase, EC 4.1.2.14
   4-hydroxy-2-oxoglutarate(2-) <-> glyoxylate + Pyruvate  (cytosol)
   Genes: ((EC2720900_RS14470 or EC2720900_RS09025) and EC2720900_RS14470) or (EC2720900_RS14470 or EC2720900_RS09025)

30. gamma-glutamyl-gamma aminobutyric acid dehydrogenase, EC 1.2.1.-
   gamma-glutamyl-gamma-butyraldehyde + H2O + NADP+ <-> gamma-glutamyl-gamma aminobutyric acid + 2 H+ + NADPH  (cytosol)
   Genes: EC2720900_RS17235 or (EC2720900_RS06425 or WP_000799956.1 or WP_001289162.1)

31. Gamma-glutamyl-gamma aminobutyric acid dehydrogenase, NAD, EC 1.2.1.-
   gamma-glutamyl-gamma-butyraldehyde + H2O + NAD+ <-> gamma-glutamyl-gamma aminobutyric acid + 2 H+ + NADH  (cytosol)
   Genes: EC2720900_RS17235 or (EC2720900_RS06425 or WP_000799956.1 or WP_001289162.1)

32. methylthioadenosine nucleosidase, EC 3.2.2.16
   5-Methylthioadenosine + H2O -> 5-Methylthio-D-ribose + Adenine  (cytosol)
   Genes: EC2720900_RS23475 and EC2720900_RS23475

33. L-ProlineNADP+ 5-oxidoreductase, EC 1.5.1.2
   NADP+ + L-proline <-> 1-Pyrroline-5-carboxylate + 2 H+ + NADPH  (cytosol)
   Genes: WP_001695422.1 or EC2720900_RS21965

34. L-ProlineNAD+ 5-Oxidoreductase, EC 1.5.1.2, 1.5.99.8
   NAD+ + L-proline -> 1-Pyrroline-5-carboxylate + 2 H+ + NADH  (cytosol)
   Genes: WP_001695422.1 or EC2720900_RS21965

35. Proline Dehydrogenase, EC 1.5.-.-, 1.5.99.8
   FAD + L-proline -> 1-Pyrroline-5-carboxylate + FADH2 + H+  (cytosol)
   Genes: EC2720900_RS18670

36. Proline dehydrogenase (trans-4-Hydroxy-L-proline), EC 1.5.99.8
   trans-4-hydroxy-L-proline + FAD <-> L-1-Pyrroline-3-hydroxy-5-carboxylate + FADH2 + H+  (cytosol)
   Genes: EC2720900_RS18670

37. Glutathionylspermidine amidase, EC 3.5.1.78
   Glutathionylspermidine + H2O -> Reduced glutathione + Spermidine  (cytosol)
   Genes: EC2720900_RS08520

38. Glutathionylspermidine synthetase, EC 6.3.1.8
   ATP + Reduced glutathione + Spermidine -> ADP + Glutathionylspermidine + H+ + phosphate  (cytosol)
   Genes: EC2720900_RS08520

39. Spermidine acetyltransferase, EC 2.3.1.57
   Acetyl-CoA + Spermidine -> N(1)-acetylspermidinium(2+) + CoA + H+  (cytosol)
   Genes: EC2720900_RS15820 or WP_001138584.1

40. Spermidine acetyltransferase (N8), EC 2.3.1.57, 2.6.1.29
   Acetyl-CoA + Spermidine -> CoA + H+ + N(8)-acetylspermidinium(2+)  (cytosol)
   Genes: EC2720900_RS15820 or WP_001138584.1